One subsystem of C_acetobutylicum (DriesClose/Validation-PaRMMoSaHN), a genome-scale metabolic model of an organism or community that the file does not name: 9 reactions and 2 genes.

1. Testosterone:NADP+ 17-oxidoreductase, EC 1.1.1.64
   NADP + Testosterone <-> H+ + NADPH + Androstenedione  (cytosol)
   Genes: BCPNCO_15290
   KEGG R01838; MetaNetX MNXR107199

2. Estradiol-17beta:NAD+ 17-oxidoreductase, EC 1.1.1.62
   NAD + Estradiol <-> H+ + NADH + Estrone  (cytosol)
   Genes: BCPNCO_15290
   KEGG R02352; MetaNetX MNXR100722

3. Estradiol-17beta:NADP+ 17-oxidoreductase, EC 1.1.1.62
   NADP + Estradiol <-> H+ + NADPH + Estrone  (cytosol)
   Genes: BCPNCO_15290
   KEGG R02353; MetaNetX MNXR100715

4. Androsterone:NAD+ oxidoreductase, EC 1.1.1.213
   NAD + Androsterone <-> H+ + NADH + Androstanedione  (cytosol)
   Genes: BCPNCO_10105
   KEGG R02476; MetaNetX MNXR107533

5. Androsterone:NADP+ oxidoreductase, EC 1.1.1.213
   NADP + Androsterone <-> H+ + NADPH + Androstanedione  (cytosol)
   Genes: BCPNCO_10105
   KEGG R02477; MetaNetX MNXR107534

6. 3alpha,7alpha-Dihydroxy-5beta-cholestane:NAD+ oxidoreductase (B-specific), EC 1.1.1.213
   NAD + 5beta-Cholestane-3alpha,7alpha-diol <-> H+ + NADH + 7alpha-Hydroxy-5beta-cholestan-3-one  (cytosol)
   Genes: BCPNCO_10105
   KEGG R04818; MetaNetX MNXR109139

7. 3alpha,7alpha-Dihydroxy-5beta-cholestane:NADP+ oxidoreductase (B-specific), EC 1.1.1.213
   NADP + 5beta-Cholestane-3alpha,7alpha-diol <-> H+ + NADPH + 7alpha-Hydroxy-5beta-cholestan-3-one  (cytosol)
   Genes: BCPNCO_10105
   KEGG R04819; MetaNetX MNXR109140

8. 3alpha,7alpha,12alpha-Trihydroxy-5beta-cholestane:NAD+ oxidoreductase (B-specific), EC 1.1.1.213
   NAD + 3alpha,7alpha,12alpha-Trihydroxycoprostane <-> H+ + NADH + 7alpha,12alpha-Dihydroxy-5beta-cholestan-3-one  (cytosol)
   Genes: BCPNCO_10105
   KEGG R04824; MetaNetX MNXR109142

9. 3alpha,7alpha,12alpha-Trihydroxy-5beta-cholestane:NADP+ oxidoreductase (B-specific), EC 1.1.1.213
   NADP + 3alpha,7alpha,12alpha-Trihydroxycoprostane <-> H+ + NADPH + 7alpha,12alpha-Dihydroxy-5beta-cholestan-3-one  (cytosol)
   Genes: BCPNCO_10105
   KEGG R04825; MetaNetX MNXR109143

Subsystem: testosterone and androsterone degradation to androstendione